One subsystem of AGORA2 Staphylococcus aureus M1103, a genome-scale metabolic model of Staphylococcus aureus M1103, version 2.01: 160 reactions and 22 genes (part 2 of 2).

82. isotetradecanoyl-CDPdiacylglycerolsn-glycerol-3-phosphate 3-phosphatidyltransferase, EC 2.7.8.5
   CDP-1,2-diisotetradecanoylglycerol (12-methyl-tridecanoyl, iso-C14) + Glycerol 3-phosphate -> CMP + H+ + Phosphatidylglycerophosphate (12-methyltridecanoyl, iso-C14)  (cytosol)
   Genes: U5S_RS14260
   MetaNetX MNXR28718

83. isopentadecanoyl-glycerol-3-phosphate O-acyltransferase, EC 2.3.1.15
   Glycerol 3-phosphate + H+ + fa3coa,Iso-C15:0 CoA Isopentadecanoyl-CoA -> 1-isopentadecanoyl-sn-glycerol 3-phosphate (13-methyl-tetradecanoyl, iso-C15) + CoA  (cytosol)
   Genes: U5S_RS13985 and U5S_RS14610
   MetaNetX MNXR28665

84. isopentadecanoyl-1-acylglycerol-3-phosphate O-acyltransferase, EC 2.3.1.51
   1-isopentadecanoyl-sn-glycerol 3-phosphate (13-methyl-tetradecanoyl, iso-C15) + fa3coa,Iso-C15:0 CoA Isopentadecanoyl-CoA -> CoA + H+ + 1,2-diisopentadecanoyl-sn-glycerol 3-phosphate (13-methyl-tetradecanoyl, iso-C15)  (cytosol)
   Genes: U5S_RS16690
   MetaNetX MNXR28674

85. isopentadecanoyl-phosphatidate cytidylyltransferase, EC 2.7.7.41
   CTP + H+ + 1,2-diisopentadecanoyl-sn-glycerol 3-phosphate (13-methyl-tetradecanoyl, iso-C15) -> CDP-1,2-diisopentadecanoylglycerol (13-methyl-tetradecanoyl, iso-C15) + Diphosphate  (cytosol)
   Genes: U5S_RS14150
   MetaNetX MNXR80504

86. isopentadecanoyl-CDPdiacylglycerolsn-glycerol-3-phosphate 3-phosphatidyltransferase, EC 2.7.8.5
   CDP-1,2-diisopentadecanoylglycerol (13-methyl-tetradecanoyl, iso-C15) + Glycerol 3-phosphate -> CMP + H+ + Phosphatidylglycerophosphate (13-methyltetradecanoyl, iso-C15)  (cytosol)
   Genes: U5S_RS14260
   MetaNetX MNXR28719

87. isohexadecanoyl-glycerol-3-phosphate O-acyltransferase, EC 2.3.1.15
   Glycerol 3-phosphate + H+ + fa6coa,Iso-C16:0 CoA Isohexadecanoyl-CoA -> 1-isohexadecanoyl-sn-glycerol 3-phosphate (14-methyl-pentadecanoyl, iso-C16) + CoA  (cytosol)
   Genes: U5S_RS14610 and U5S_RS13985
   MetaNetX MNXR28667

88. isohexadecanoyl-1-acylglycerol-3-phosphate O-acyltransferase, EC 2.3.1.51
   1-isohexadecanoyl-sn-glycerol 3-phosphate (14-methyl-pentadecanoyl, iso-C16) + fa6coa,Iso-C16:0 CoA Isohexadecanoyl-CoA -> CoA + H+ + 1,2-diisohexadecanoyl-sn-glycerol 3-phosphate (14-methyl-pentadecanoyl, iso-C16)  (cytosol)
   Genes: U5S_RS16690
   MetaNetX MNXR28676

89. isohexadecanoyl-phosphatidate cytidylyltransferase, EC 2.7.7.41
   CTP + H+ + 1,2-diisohexadecanoyl-sn-glycerol 3-phosphate (14-methyl-pentadecanoyl, iso-C16) -> CDP-1,2-diisohexadecanoylglycerol (14-methyl-pentadecanoyl, iso-C16) + Diphosphate  (cytosol)
   Genes: U5S_RS14150
   MetaNetX MNXR80506

90. isohexadecanoyl-CDPdiacylglycerolsn-glycerol-3-phosphate 3-phosphatidyltransferase, EC 2.7.8.5
   CDP-1,2-diisohexadecanoylglycerol (14-methyl-pentadecanoyl, iso-C16) + Glycerol 3-phosphate -> CMP + H+ + Phosphatidylglycerophosphate (14-methylpentadecanoyl, iso-C16)  (cytosol)
   Genes: U5S_RS14260
   MetaNetX MNXR28721

91. isoheptadecanoyl-glycerol-3-phosphate O-acyltransferase, EC 2.3.1.15
   Glycerol 3-phosphate + fa11coa, Iso-C17:0 CoA Isoheptadecanoyl-CoA -> 1-isoheptadecanoyl-sn-glycerol 3-phosphate (15-methyl-hexadecanoyl, iso-C17) + CoA  (cytosol)
   Genes: U5S_RS14610 and U5S_RS13985
   MetaNetX MNXR28662

92. isoheptadecanoyl-1-acylglycerol-3-phosphate O-acyltransferase, EC 2.3.1.51
   1-isoheptadecanoyl-sn-glycerol 3-phosphate (15-methyl-hexadecanoyl, iso-C17) + fa11coa, Iso-C17:0 CoA Isoheptadecanoyl-CoA -> CoA + 1,2-diisoheptadecanoyl-sn-glycerol 3-phosphate (15-methyl-hexadecanoyl, iso-C17)  (cytosol)
   Genes: U5S_RS16690
   MetaNetX MNXR28672

93. isoheptadecanoyl-phosphatidate cytidylyltransferase, EC 2.7.7.41
   CTP + H+ + 1,2-diisoheptadecanoyl-sn-glycerol 3-phosphate (15-methyl-hexadecanoyl, iso-C17) -> CDP-1,2-diisoheptadecanoylglycerol (15-methyl-hexadecanoyl, iso-C17) + Diphosphate  (cytosol)
   Genes: U5S_RS14150
   MetaNetX MNXR80501

94. isoheptadecanoyl-CDPdiacylglycerolsn-glycerol-3-phosphate 3-phosphatidyltransferase, EC 2.7.8.5
   CDP-1,2-diisoheptadecanoylglycerol (15-methyl-hexadecanoyl, iso-C17) + Glycerol 3-phosphate -> CMP + H+ + Phosphatidylglycerophosphate (15-methyl-hexadecanoyl, iso-C17)  (cytosol)
   Genes: U5S_RS14260
   MetaNetX MNXR28716

95. isoheptadecanoyl-Phosphatidylglycerophosphate phosphohydrolase, EC 3.1.3.27
   H2O + Phosphatidylglycerophosphate (15-methyl-hexadecanoyl, iso-C17) -> Phosphatidylglycerol (15-methyl-hexadecanoyl, iso-C17) + phosphate  (cytosol)
   MetaNetX MNXR28722

96. isoheptadecanoyl-CDPdiacylglycerol-serine O-phosphatidyltransferase, EC 2.7.8.8
   CDP-1,2-diisoheptadecanoylglycerol (15-methyl-hexadecanoyl, iso-C17) + L-serine -> CMP + H+ + Phosphatidylserine (15-methyl-hexadecanoyl, iso-C17)  (cytosol)
   MetaNetX MNXR28683

97. isoheptadecanoyl-phosphatidylserine decarboxylase, EC 4.1.1.65
   H+ + Phosphatidylserine (15-methyl-hexadecanoyl, iso-C17) -> CO2 + Phosphatidylethanolamine (15-methyl-hexadecanoyl, iso-C17)  (cytosol)
   MetaNetX MNXR28689

98. isoheptadecanoyl-phosphatidic acid phosphatase, EC 3.1.3.4
   H2O + 1,2-diisoheptadecanoyl-sn-glycerol 3-phosphate (15-methyl-hexadecanoyl, iso-C17) -> 1,2-Diisoheptadecanoyl-sn-glycerol + phosphate  (cytosol)
   MetaNetX MNXR28695

99. isoheptadecanoyl-Diacylglycerol kinase, EC 2.7.1.107
   1,2-Diisoheptadecanoyl-sn-glycerol + ATP -> ADP + H+ + 1,2-diisoheptadecanoyl-sn-glycerol 3-phosphate (15-methyl-hexadecanoyl, iso-C17)  (cytosol)
   Genes: U5S_RS15960
   MetaNetX MNXR28710

100. glycerol-3-phosphate cytidylyltransferase, EC 2.7.7.39
   CTP + Glycerol 3-phosphate + H+ -> CDPglycerol + Diphosphate  (cytosol)
   Genes: U5S_RS11105
   MetaNetX MNXR99874

101. Glycerol-3-Phosphate Dehydrogenase (NAD), EC 1.1.1.94
   Glycerol 3-phosphate + NAD+ <-> Dihydroxyacetone phosphate + H+ + NADH  (cytosol)
   Genes: U5S_RS15190
   MetaNetX MNXR2438

102. Alkaline Phosphatase, EC 3.1.3.1
   Dihydroxyacetone phosphate + H2O -> glycerone + phosphate  (cytosol)
   Genes: U5S_RS07615
   MetaNetX MNXR662

103. glycerol-3-phosphate dehydrogenase (NADP), EC 1.1.1.94
   Glycerol 3-phosphate + NADP+ -> Dihydroxyacetone phosphate + H+ + NADPH  (cytosol)
   Genes: U5S_RS15190
   Rhea 11099; KEGG R00844; MetaNetX MNXR99877

104. glycerol-3-phosphate dehydrogenase (ubiquinone-8), EC 1.1.99.5
   Glycerol 3-phosphate + Ubiquinone-8 -> Dihydroxyacetone phosphate + Ubiquinol-8  (cytosol)
   Genes: U5S_RS14345
   MetaNetX MNXR69074

105. glycerol-3-phosphate dehydrogenase (menaquinone-8), EC 1.1.99.5
   Glycerol 3-phosphate + Menaquinone 8 -> Dihydroxyacetone phosphate + Menaquinol 8  (cytosol)
   Genes: U5S_RS14345
   MetaNetX MNXR26706

106. glycerol-3-phosphate dehydrogenase (demethylmenaquinone-8), EC 1.1.99.5
   2-Demethylmenaquinone 8 + Glycerol 3-phosphate -> 2-Demethylmenaquinol 8 + Dihydroxyacetone phosphate  (cytosol)
   Genes: U5S_RS14345
   MetaNetX MNXR69075

107. glycerol 3 phosphate dehydrogenase FAD irreversible
   FAD + Glycerol 3-phosphate -> Dihydroxyacetone phosphate + FADH2  (cytosol)
   Genes: U5S_RS14345

108. Phosphatidylserine syntase (n-C18:0), EC 2.7.8.8
   CDP-1,2-dioctadecanoylglycerol + L-serine -> CMP + H+ + phosphatidylserine (dioctadecanoyl, n-C18:0)  (cytosol)
   MetaNetX MNXR69817

109. Phosphatidylserine decarboxylase (n-C18:0), EC 4.1.1.65
   H+ + phosphatidylserine (dioctadecanoyl, n-C18:0) -> CO2 + phosphatidylethanolamine (dioctadecanoyl, n-C18:0)  (cytosol)
   MetaNetX MNXR69806

110. anteisopentadecanoyl-UDP-glucosyltransferase (monoglucosyl)
   1,2-Dianteisopentadecanoyl-sn-glycerol + UDPglucose <-> H+ + Monoglucosyl-1,2 dianteisopentadecanoylglycerol + UDP  (cytosol)
   Genes: U5S_RS12840
   MetaNetX MNXR80532

111. anteisopentadecanoyl-UDP-glucosyltransferase (diglucosyl)
   Monoglucosyl-1,2 dianteisopentadecanoylglycerol + UDPglucose <-> Diglucosyl-1,2 dianteisopentadecanoylglycerol + H+ + UDP  (cytosol)
   Genes: U5S_RS12840
   MetaNetX MNXR80523

112. 6-carboxyhexanoate-CoA ligase, EC 6.2.1.14
   ATP + CoA + Pimelate -> AMP + Pimeloyl-CoA + Diphosphate  (cytosol)
   MetaNetX MNXR1141

113. diacylglycerol kinase (n-C12:0), EC 2.7.1.107
   1,2-Diacyl-sn-glycerol (didodecanoyl, n-C12:0) + ATP -> ADP + H+ + 1,2-didodecanoyl-sn-glycerol 3-phosphate  (cytosol)
   Genes: U5S_RS15960
   MetaNetX MNXR94179

114. diacylglycerol kinase (n-C14:0), EC 2.7.1.107
   1,2-Diacyl-sn-glycerol (ditetradecanoyl, n-C14:0) + ATP -> ADP + H+ + 1,2-ditetradecanoyl-sn-glycerol 3-phosphate  (cytosol)
   Genes: U5S_RS15960
   MetaNetX MNXR94180

115. diacylglycerol kinase (n-C14:1), EC 2.7.1.107
   1,2-Diacyl-sn-glycerol (ditetradec-7-enoyl, n-C14:1) + ATP -> ADP + H+ + 1,2-ditetradec-7-enoyl-sn-glycerol 3-phosphate  (cytosol)
   Genes: U5S_RS15960
   MetaNetX MNXR94181

116. diacylglycerol kinase (n-C16:0), EC 2.7.1.107
   1,2-Diacyl-sn-glycerol (dihexadecanoyl, n-C16:0) + ATP -> ADP + H+ + 1,2-dihexadecanoyl-sn-glycerol 3-phosphate  (cytosol)
   Genes: U5S_RS15960
   MetaNetX MNXR82117

117. diacylglycerol kinase (n-C16:1), EC 2.7.1.107
   1,2-Diacyl-sn-glycerol (dihexadec-9-enoyl, n-C16:1) + ATP -> ADP + H+ + 1,2-dihexadec-9-enoyl-sn-glycerol 3-phosphate  (cytosol)
   Genes: U5S_RS15960
   MetaNetX MNXR94182

118. diacylglycerol kinase (n-C18:1), EC 2.7.1.107
   1,2-Diacyl-sn-glycerol (dioctadec-11-enoyl, n-C18:1) + ATP -> ADP + H+ + 1,2-dioctadec-11-enoyl-sn-glycerol 3-phosphate  (cytosol)
   Genes: U5S_RS15960
   MetaNetX MNXR94184

119. Glycerophosphodiester Phosphodiesterase (Glycerophosphocholine), EC 3.1.4.2, 3.1.4.46
   sn-Glycero-3-phosphocholine + H2O -> Choline + Glycerol 3-phosphate + H+  (cytosol)
   Genes: (U5S_RS13340 or U5S_RS08205) or (U5S_RS09105 or U5S_RS12565 or U5S_RS16660)
   Rhea 16064; KEGG R01030; MetaNetX MNXR100410

120. anteisopentadecanoyl-Diacylglycerol kinase, EC 2.7.1.107
   1,2-Dianteisopentadecanoyl-sn-glycerol + ATP -> ADP + H+ + 1,2-dianteisopentadecanoyl-sn-glycerol 3-phosphate (12-methyl-tetradecanoyl, anteiso-C15)  (cytosol)
   Genes: U5S_RS15960
   MetaNetX MNXR28714

121. isohexadecanoyl-Diacylglycerol kinase, EC 2.7.1.107
   1,2-Diisohexadecanoyl-sn-glycerol + ATP -> ADP + H+ + 1,2-diisohexadecanoyl-sn-glycerol 3-phosphate (14-methyl-pentadecanoyl, iso-C16)  (cytosol)
   Genes: U5S_RS15960
   MetaNetX MNXR28715

122. isopentadecanoyl-Diacylglycerol kinase, EC 2.7.1.107
   1,2-Diisopentadecanoyl-sn-glycerol + ATP -> ADP + H+ + 1,2-diisopentadecanoyl-sn-glycerol 3-phosphate (13-methyl-tetradecanoyl, iso-C15)  (cytosol)
   Genes: U5S_RS15960
   MetaNetX MNXR28713

123. isotetradecanoyl-Diacylglycerol kinase, EC 2.7.1.107
   1,2-Diisotetradecanoyl-sn-glycerol + ATP -> ADP + H+ + 1,2-diisotetradecanoyl-sn-glycerol 3-phosphate (12-methyl-tridecanoyl, iso-C14)  (cytosol)
   Genes: U5S_RS15960
   MetaNetX MNXR28712

124. Lysophospholipase L1 (2-acylglycerophosphoethanolamine, n-C12:0), EC 3.1.1.5
   1-Acyl-sn-glycero-3-phosphoethanolamine (n-C12:0) + H2O -> laurate + sn-Glycero-3-phosphoethanolamine + H+  (cytosol)
   Genes: U5S_RS16870 or U5S_RS14350
   MetaNetX MNXR94194

125. Glycerophosphodiester phosphodiesterase (Glycerophosphoethanolamine), EC 3.1.4.46
   sn-Glycero-3-phosphoethanolamine + H2O -> Ethanolamine + Glycerol 3-phosphate + H+  (cytosol)
   Genes: (U5S_RS08205 or U5S_RS13340) or (U5S_RS09105 or U5S_RS12565 or U5S_RS16660)
   MetaNetX MNXR2803

126. Lysophospholipase L1 (2-acylglycerophosphoethanolamine, n-C14:0), EC 3.1.1.5
   1-Acyl-sn-glycero-3-phosphoethanolamine (n-C14:0) + H2O -> sn-Glycero-3-phosphoethanolamine + H+ + tetradecanoate (n-C14:0)  (cytosol)
   Genes: U5S_RS16870 or U5S_RS14350
   MetaNetX MNXR3277

127. Lysophospholipase L1 (2-acylglycerophosphoethanolamine, n-C14:1), EC 3.1.1.5
   1-Acyl-sn-glycero-3-phosphoethanolamine (n-C14:1) + H2O -> sn-Glycero-3-phosphoethanolamine + H+ + tetradecenoate (n-C14:1)  (cytosol)
   Genes: U5S_RS16870 or U5S_RS14350
   MetaNetX MNXR94195

128. Lysophospholipase L1 (2-acylglycerophosphoethanolamine, n-C16:0), EC 3.1.1.5
   1-Acyl-sn-glycero-3-phosphoethanolamine (n-C16:0) + H2O -> sn-Glycero-3-phosphoethanolamine + H+ + Hexadecanoate (n-C16:0)  (cytosol)
   Genes: U5S_RS14350 or U5S_RS16870
   MetaNetX MNXR3279

129. Lysophospholipase L1 (2-acylglycerophosphoethanolamine, n-C16:1), EC 3.1.1.5
   1-Acyl-sn-glycero-3-phosphoethanolamine (n-C16:1) + H2O -> sn-Glycero-3-phosphoethanolamine + H+ + Hexadecenoate (n-C16:1)  (cytosol)
   Genes: U5S_RS16870 or U5S_RS14350
   MetaNetX MNXR94196

130. Lysophospholipase L1 (2-acylglycerophosphoethanolamine, n-C18:0), EC 3.1.1.5
   1-Acyl-sn-glycero-3-phosphoethanolamine (n-C18:0) + H2O -> sn-Glycero-3-phosphoethanolamine + H+ + octadecanoate (n-C18:0)  (cytosol)
   Genes: U5S_RS14350 or U5S_RS16870
   MetaNetX MNXR80382

131. Lysophospholipase L1 (2-acylglycerophosphoethanolamine, n-C18:1), EC 3.1.1.5
   1-Acyl-sn-glycero-3-phosphoethanolamine (n-C18:1) + H2O -> sn-Glycero-3-phosphoethanolamine + H+ + octadecenoate (n-C18:1)  (cytosol)
   Genes: U5S_RS16870 or U5S_RS14350
   MetaNetX MNXR80383

132. Lysophospholipase L1 (2-acylglycerophosphoglycerol, n-C12:0), EC 3.1.1.5
   1-Acyl-sn-glycero-3-phosphoglycerol (n-C12:0) + H2O -> laurate + Glycerophosphoglycerol + H+  (cytosol)
   Genes: U5S_RS16870 or U5S_RS14350
   MetaNetX MNXR94197

133. Glycerophosphodiester phosphodiesterase (Glycerophosphoglycerol), EC 3.1.4.46
   Glycerophosphoglycerol + H2O -> Glycerol 3-phosphate + Glycerol + H+  (cytosol)
   Genes: (U5S_RS08205 or U5S_RS13340) or (U5S_RS09105 or U5S_RS12565 or U5S_RS16660)
   MetaNetX MNXR69183

134. Lysophospholipase L1 (2-acylglycerophosphoglycerol, n-C14:0), EC 3.1.1.5
   1-Acyl-sn-glycero-3-phosphoglycerol (n-C14:0) + H2O -> Glycerophosphoglycerol + H+ + tetradecanoate (n-C14:0)  (cytosol)
   Genes: U5S_RS14350 or U5S_RS16870
   MetaNetX MNXR94198

135. Lysophospholipase L1 (2-acylglycerophosphoglycerol, n-C14:1), EC 3.1.1.5
   1-Acyl-sn-glycero-3-phosphoglycerol (n-C14:1) + H2O -> Glycerophosphoglycerol + H+ + tetradecenoate (n-C14:1)  (cytosol)
   Genes: U5S_RS14350 or U5S_RS16870
   MetaNetX MNXR94199

136. Lysophospholipase L1 (2-acylglycerophosphoglycerol, n-C16:0), EC 3.1.1.5
   1-Acyl-sn-glycero-3-phosphoglycerol (n-C16:0) + H2O -> Glycerophosphoglycerol + H+ + Hexadecanoate (n-C16:0)  (cytosol)
   Genes: U5S_RS16870 or U5S_RS14350
   MetaNetX MNXR94200

137. Lysophospholipase L1 (2-acylglycerophosphoglycerol, n-C16:1), EC 3.1.1.5
   1-Acyl-sn-glycero-3-phosphoglycerol (n-C16:1) + H2O -> Glycerophosphoglycerol + H+ + Hexadecenoate (n-C16:1)  (cytosol)
   Genes: U5S_RS16870 or U5S_RS14350
   MetaNetX MNXR94201

138. Lysophospholipase L1 (2-acylglycerophosphoglycerol, n-C18:0), EC 3.1.1.5
   1-Acyl-sn-glycero-3-phosphoglycerol (n-C18:0) + H2O -> Glycerophosphoglycerol + H+ + octadecanoate (n-C18:0)  (cytosol)
   Genes: U5S_RS14350 or U5S_RS16870
   MetaNetX MNXR94202

139. Lysophospholipase L1 (2-acylglycerophosphoglycerol, n-C18:1), EC 3.1.1.5
   1-Acyl-sn-glycero-3-phosphoglycerol (n-C18:1) + H2O -> Glycerophosphoglycerol + H+ + octadecenoate (n-C18:1)  (cytosol)
   Genes: U5S_RS14350 or U5S_RS16870
   MetaNetX MNXR69346

140. Lysophospholipase L2 (2-acylglycerophosphotidate, n-C12:0), EC 3.1.1.5
   2-dodecanoyl-sn-glycerol 3-phosphate + H2O -> laurate + Glycerol 3-phosphate + 2 H+  (cytosol)
   Genes: U5S_RS14350 or U5S_RS16870
   MetaNetX MNXR69347

141. Lysophospholipase L2 (2-acylglycerophosphotidate, n-C14:0), EC 3.1.1.5
   2-tetradecanoyl-sn-glycerol 3-phosphate + H2O -> Glycerol 3-phosphate + 2 H+ + tetradecanoate (n-C14:0)  (cytosol)
   Genes: U5S_RS16870 or U5S_RS14350
   MetaNetX MNXR69348

142. Lysophospholipase L2 (2-acylglycerophosphotidate, n-C14:1), EC 3.1.1.5
   2-tetradec-7-enoyl-sn-glycerol 3-phosphate + H2O -> Glycerol 3-phosphate + 2 H+ + tetradecenoate (n-C14:1)  (cytosol)
   Genes: U5S_RS16870 or U5S_RS14350
   MetaNetX MNXR69349

143. Lysophospholipase L2 (2-acylglycerophosphotidate, n-C16:0), EC 3.1.1.5
   2-hexadecanoyl-sn-glycerol 3-phosphate + H2O -> Glycerol 3-phosphate + 2 H+ + Hexadecanoate (n-C16:0)  (cytosol)
   Genes: U5S_RS16870 or U5S_RS14350
   MetaNetX MNXR83224

144. Lysophospholipase L2 (2-acylglycerophosphotidate, n-C16:1), EC 3.1.1.5
   2-hexadec-9-enoyl-sn-glycerol 3-phosphate + H2O -> Glycerol 3-phosphate + 2 H+ + Hexadecenoate (n-C16:1)  (cytosol)
   Genes: U5S_RS16870 or U5S_RS14350
   MetaNetX MNXR80385

145. Lysophospholipase L2 (2-acylglycerophosphotidate, n-C18:0), EC 3.1.1.5
   2-octadecanoyl-sn-glycerol 3-phosphate + H2O -> Glycerol 3-phosphate + 2 H+ + octadecanoate (n-C18:0)  (cytosol)
   Genes: U5S_RS16870 or U5S_RS14350
   MetaNetX MNXR83225

146. Lysophospholipase L2 (2-acylglycerophosphotidate, n-C18:1), EC 3.1.1.5
   2-octadec-11-enoyl-sn-glycerol 3-phosphate + H2O -> Glycerol 3-phosphate + 2 H+ + octadecenoate (n-C18:1)  (cytosol)
   Genes: U5S_RS16870 or U5S_RS14350
   MetaNetX MNXR69352

147. Lysophospholipase L2 (2-acylglycerophosphoethanolamine, n-C12:0), EC 3.1.1.5
   2-Acyl-sn-glycero-3-phosphoethanolamine (n-C12:0) + H2O -> laurate + sn-Glycero-3-phosphoethanolamine + H+  (cytosol)
   Genes: U5S_RS14350 or U5S_RS16870
   MetaNetX MNXR94217

148. Lysophospholipase L2 (2-acylglycerophosphoethanolamine, n-C14:0), EC 3.1.1.5
   2-Acyl-sn-glycero-3-phosphoethanolamine (n-C14:0) + H2O -> sn-Glycero-3-phosphoethanolamine + H+ + tetradecanoate (n-C14:0)  (cytosol)
   Genes: U5S_RS16870 or U5S_RS14350
   MetaNetX MNXR3312

149. Lysophospholipase L2 (2-acylglycerophosphoethanolamine, n-C14:1), EC 3.1.1.5
   2-Acyl-sn-glycero-3-phosphoethanolamine (n-C14:1) + H2O -> sn-Glycero-3-phosphoethanolamine + H+ + tetradecenoate (n-C14:1)  (cytosol)
   Genes: U5S_RS14350 or U5S_RS16870
   MetaNetX MNXR94218

150. Lysophospholipase L2 (2-acylglycerophosphoethanolamine, n-C16:0), EC 3.1.1.5
   2-Acyl-sn-glycero-3-phosphoethanolamine (n-C16:0) + H2O -> sn-Glycero-3-phosphoethanolamine + H+ + Hexadecanoate (n-C16:0)  (cytosol)
   Genes: U5S_RS14350 or U5S_RS16870
   MetaNetX MNXR69370

151. Lysophospholipase L2 (2-acylglycerophosphoethanolamine, n-C16:1), EC 3.1.1.5
   2-Acyl-sn-glycero-3-phosphoethanolamine (n-C16:1) + H2O -> sn-Glycero-3-phosphoethanolamine + H+ + Hexadecenoate (n-C16:1)  (cytosol)
   Genes: U5S_RS14350 or U5S_RS16870
   MetaNetX MNXR94219

152. Lysophospholipase L2 (2-acylglycerophosphoethanolamine, n-C18:0), EC 3.1.1.5
   2-Acyl-sn-glycero-3-phosphoethanolamine (n-C18:0) + H2O -> sn-Glycero-3-phosphoethanolamine + H+ + octadecanoate (n-C18:0)  (cytosol)
   Genes: U5S_RS14350 or U5S_RS16870
   MetaNetX MNXR69371

153. Lysophospholipase L2 (2-acylglycerophosphoethanolamine, n-C18:1), EC 3.1.1.5
   2-Acyl-sn-glycero-3-phosphoethanolamine (n-C18:1) + H2O -> sn-Glycero-3-phosphoethanolamine + H+ + octadecenoate (n-C18:1)  (cytosol)
   Genes: U5S_RS14350 or U5S_RS16870
   MetaNetX MNXR94220

154. Lysophospholipase L2 (2-acylglycerophosphoglycerol, n-C12:0), EC 3.1.1.5
   2-Acyl-sn-glycero-3-phosphoglycerol (n-C12:0) + H2O -> laurate + Glycerophosphoglycerol + H+  (cytosol)
   Genes: U5S_RS16870 or U5S_RS14350
   MetaNetX MNXR94221

155. Lysophospholipase L2 (2-acylglycerophosphoglycerol, n-C14:0), EC 3.1.1.5
   2-Acyl-sn-glycero-3-phosphoglycerol (n-C14:0) + H2O -> Glycerophosphoglycerol + H+ + tetradecanoate (n-C14:0)  (cytosol)
   Genes: U5S_RS16870 or U5S_RS14350
   MetaNetX MNXR94222

156. Lysophospholipase L2 (2-acylglycerophosphoglycerol, n-C14:1), EC 3.1.1.5
   2-Acyl-sn-glycero-3-phosphoglycerol (n-C14:1) + H2O -> Glycerophosphoglycerol + H+ + tetradecenoate (n-C14:1)  (cytosol)
   Genes: U5S_RS16870 or U5S_RS14350
   MetaNetX MNXR94223

157. Lysophospholipase L2 (2-acylglycerophosphoglycerol, n-C16:0), EC 3.1.1.5
   2-Acyl-sn-glycero-3-phosphoglycerol (n-C16:0) + H2O -> Glycerophosphoglycerol + H+ + Hexadecanoate (n-C16:0)  (cytosol)
   Genes: U5S_RS16870 or U5S_RS14350
   MetaNetX MNXR94224

158. Lysophospholipase L2 (2-acylglycerophosphoglycerol, n-C16:1), EC 3.1.1.5
   2-Acyl-sn-glycero-3-phosphoglycerol (n-C16:1) + H2O -> Glycerophosphoglycerol + H+ + Hexadecenoate (n-C16:1)  (cytosol)
   Genes: U5S_RS14350 or U5S_RS16870
   MetaNetX MNXR94225

159. Lysophospholipase L2 (2-acylglycerophosphoglycerol, n-C18:0), EC 3.1.1.5
   2-Acyl-sn-glycero-3-phosphoglycerol (n-C18:0) + H2O -> Glycerophosphoglycerol + H+ + octadecanoate (n-C18:0)  (cytosol)
   Genes: U5S_RS14350 or U5S_RS16870
   MetaNetX MNXR94226

160. Lysophospholipase L2 (2-acylglycerophosphoglycerol, n-C18:1), EC 3.1.1.5
   2-Acyl-sn-glycero-3-phosphoglycerol (n-C18:1) + H2O -> Glycerophosphoglycerol + H+ + octadecenoate (n-C18:1)  (cytosol)
   Genes: U5S_RS14350 or U5S_RS16870
   MetaNetX MNXR94227

Subsystem: Glycerophospholipid metabolism